KBase model GCF_000164865.1: Cofactor and Prosthetic Group Biosynthesis
Organism: [Enterobacter] lignolyticus SCF1
7 reactions and 8 genes.
The model file names no subsystems; reactions are grouped by the subsystem or pathway that their identifiers have in BiGG, VMH, KEGG or MetaCyc, so a group may be only a fragment of its pathway.

1. Biotin synthase, EC 2.8.1.6
   S-Adenosyl-L-methionine + S + Dethiobiotin -> L-Methionine + H+ + BIOT + 5'-Deoxyadenosine  (cytosol)
   Genes: ENTCL_RS15145

2. Biotin sulfoxide reductase
   NADH + H+ + d-biotin d-sulfoxide <-> H2O + NAD + BIOT  (cytosol)
   Genes: ENTCL_RS00970

3. 2C-methyl-D-erythritol 2,4 cyclodiphosphate dehydratase
   NADH + H+ + 2-C-methyl-D-erythritol2-4-cyclodiphosphate -> H2O + NAD + 1-Hydroxy-2-methyl-2-butenyl 4-diphosphate  (cytosol)
   Genes: ENTCL_RS06140

4. protoporphyrinogen oxidase (anaerobic), EC 1.3.3.4
   3 Fumarate + ProtoporphyrinogenIX <-> 3 Succinate + Protoporphyrin  (cytosol)
   Genes: ENTCL_RS20985

5. thiazole phosphate synthesis
   ATP + L-Tyrosine + L-Cysteine + 1-deoxy-D-xylulose5-phosphate -> H2O + CO2 + PPi + AMP + L-Alanine + 2 H+ + 4-Methyl-5--2-phosphoethyl-thiazole + 4-Hydroxy-benzylalcohol  (cytosol)
   Genes: ENTCL_RS20840 and ENTCL_RS20835 and ENTCL_RS20845

6. Cobalt-precorrin-2 C(20)-methyltransferase, EC 2.1.1.151
   S-Adenosyl-L-methionine + 2 H+ + Cobalt-precorrin 2 <-> S-Adenosyl-homocysteine + Cobalt-precorrin 3  (cytosol)
   Genes: ENTCL_RS08840

7. S-adenosylmethione:2-demethylmenaquinone methyltransferase
   S-Adenosyl-L-methionine + 2-Demethylmenaquinone 8 -> S-Adenosyl-homocysteine + H+ + Menaquinone 8  (cytosol)